One subsystem of SRR9219897.asm1 (Gibbons-Lab/2021_microbiome_course_data), a genome-scale metabolic model of an organism or community that the file does not name: 3 reactions and 4 genes.
The model file names no subsystems; reactions are grouped by the subsystem or pathway that their identifiers have in BiGG, VMH, KEGG or MetaCyc, so a group may be only a fragment of its pathway.

reaction | equation | compartment | EC | gene rule | PMID
Phosphoribosylamine---glycine ligase | ATP + Glycine + 5-Phospho-beta-D-ribosylamine <-> ADP + N1-(5-Phospho-D-ribosyl)glycinamide + H+ + Phosphate | cytosol | 6.3.4.13 | k141_623_122 | -
Phosphoribosylformylglycinamidine cyclo-ligase | ATP + 2-(Formamido)-N1-(5-phospho-D-ribosyl)acetamidine -> ADP + 5-amino-1-(5-phospho-D-ribosyl)imidazole + Phosphate + H+ | cytosol | 6.3.3.1 | k141_623_125 | -
Phosphoribosylaminoimidazole carboxylase  ATP dependent | 5-amino-1-(5-phospho-D-ribosyl)imidazole + ATP + CO2 + H2O -> 5-amino-1-(5-phospho-D-ribosyl)imidazole-4-carboxylate + ADP + 2 H+ + Phosphate | cytosol | - | k141_623_133 and k141_623_134 | -

Genes: k141_623_133, k141_623_134, k141_623_122, k141_623_125

Subsystem: Purine metabolism (De novo)